Reactions with no subsystem in Parahaemophilus parainfluenzae (part 3 of 3)
Subsystem of Haemophilus_parainfluenzae (ChildrenGutMicrobialGEMs), a genome-scale metabolic model of Parahaemophilus parainfluenzae. It holds 521 reactions.

- H2S2O3 + trdrd + O-Acetyl-L-serine → Acetate + trdox + Sulfite + L-Cysteine in the cytosol. cysteine synthase (Thiosulfate) (EC 2.5.1.47), no gene assigned.
- trdrd + H2O2 → 2 H2O + trdox in the cytosol. hydrogen peroxide reductase (thioredoxin) (EC 1.11.1.-), no gene assigned.
- H+ [extracellular] + Sulfate [extracellular] ⇌ H+ [cytosol] + Sulfate [cytosol]. sulfate transport in via proton symport (EC 2.A.53.-.-), encoded by unknown gene.
- H2O + 1,3-Bisphospho-D-glycerate → 2 H+ + Phosphate + 3-Phosphoglycerate in the cytosol. 3-Phospho-D-glyceroyl phosphate phosphohydrolase (EC 3.6.1.7), no gene assigned.
- ATP [cytosol] + H2O [cytosol] + Spermidine [extracellular] → H+ [cytosol] + ADP [cytosol] + Phosphate [cytosol] + Spermidine [cytosol]. Spermidine-ABC transport (EC 3.6.3.31), no gene assigned.
- S-Ribosylhomocysteine → Homocysteine + 4-5-dihydroxy-2-3-pentanedione in the cytosol. S-(5-deoxy-D-ribos-5-yl)-L-homocysteine homocysteine-lyase (EC 4.4.1.21), no gene assigned.
- NAD + TTP ⇌ NADP + dTDP in the cytosol. NAD kinase (dTTP) (EC 2.7.1.23), no gene assigned.
- ATP [cytosol] + H2O [cytosol] + Mn2+ [extracellular] → H+ [cytosol] + ADP [cytosol] + Phosphate [cytosol] + Mn2+ [cytosol]. Manganese-ABC transport (EC 3.6.3.35), no gene assigned.
- 2 O2- → O2 + H2O2 in the cytosol. Superoxide:superoxide oxidoreductase (EC 1.15.1.1), no gene assigned.
- H+ [extracellular] + Guanosine [extracellular] ⇌ H+ [cytosol] + Guanosine [cytosol]. Guanosine ion-coupled transport, no gene assigned.
- H+ [extracellular] + K+ [cytosol] ⇌ H+ [cytosol] + K+ [extracellular]. potassium transport out via proton antiport (EC 2.A.37.-.-), no gene assigned.
- ATP [cytosol] + H2O [cytosol] + Cys-Gly [extracellular] → H+ [cytosol] + ADP [cytosol] + Phosphate [cytosol] + Cys-Gly [cytosol]. Dipeptide transport via ABC system (cgly) (EC 3.6.3.23), no gene assigned.
- 24 UDP-N-acetylglucosamine + Myristoyllipoteichoic acid (n=24), linked, unsubstituted ⇌ 24 UDP + Myristoyllipoteichoic acid (n=24), linked, N-acetyl-D-glucosamine in the cytosol. myristoyl-lipoteichoic acid synthesis (n=24), linked, N-acetylglucosamine substituted (EC 2.7.8.-), no gene assigned.
- H2O + 2-Acyl-sn-glycero-3-phosphoethanolamine tetradec-7-enoyl → H+ + Glycerophosphoethanolamine + tetradecenoate in the cytosol. Lysophospholipase L2 (2-acylglycerophosphoethanolamine, n-C14:1) (EC 3.1.1.5), no gene assigned.
- H+ + ATP + CoA + fa3 → PPi + AMP + fa3coa in the cytosol. FACOAL150(ISO) (EC 6.2.1.3), no gene assigned.
- ATP + Undecaprenyl-diphospho-N-acetylmuramoyl--N-acetylglucosamine-L-ala-D-glu-meso-2-6-diaminopimeloyl-D-ala-D-ala + NH3 → H+ + ADP + Phosphate + Undecaprenyl-diphospho-N-acetylmuramoyl-(N-acetylglucosamine)-L-alanyl-D-glutaminyl-meso-2,6-diaminopimeloyl-D-alanyl-D-alanine in the cytosol. Undecaprenyl-diphospho-N-acetylmuramoyl-(N-acetylglucosamine)- (EC 6.3.1.2), no gene assigned.
- 24 UDP-N-acetylglucosamine + Anteisoheptadecanoyllipoteichoic acid (n=24), linked, unsubstituted ⇌ 24 UDP + Anteisoheptadecanoyllipoteichoic acid (n=24), linked, N-acetyl-D-glucosamine in the cytosol. anteisoheptadecanoyl-lipoteichoic acid synthesis (n=24), linked, N-acetylglucosamine substituted (EC 2.7.8.-), no gene assigned.
- H+ + NADH + trans-Octodec-2-enoyl-ACP → NAD + Octodecanoyl-ACP in the cytosol. trans-Octodec-2-enoyl-ACP:NAD+ oxidoreductase (A-specific) (EC 1.3.1.0), no gene assigned.
- ATP [cytosol] + H2O [cytosol] + ala-L-glu-L [extracellular] → H+ [cytosol] + ADP [cytosol] + Phosphate [cytosol] + ala-L-glu-L [cytosol]. Dipeptide transport via ABC system (ala-glu) (EC 3.A.1.5.-), no gene assigned.
- ATP [cytosol] + H2O [cytosol] + L-Methionine [extracellular] → H+ [cytosol] + ADP [cytosol] + L-Methionine [cytosol] + Phosphate [cytosol]. L-Methionine ABC transport (EC 3.6.3.22), no gene assigned.
- ATP [cytosol] + H2O [cytosol] + Nitrate [extracellular] → H+ [cytosol] + ADP [cytosol] + Phosphate [cytosol] + Nitrate [cytosol]. Nitrate-ABC transport (EC 3.6.3.26), no gene assigned.
- 2 H+ [cytosol] + Nitrate [cytosol] + Ubiquinol-8 [cytosol] → 2 H+ [extracellular] + H2O [cytosol] + Nitrite [cytosol] + Ubiquinone-8 [cytosol]. Nitrate reductase (Ubiquinol-8) (EC 1.7.99.4), no gene assigned.
- Maltose + Amylotriose ⇌ D-Glucose + Maltotetraose in the cytosol. Amylomaltase (maltotriose) (EC 2.4.1.25), no gene assigned.
- H2O + LACT ⇌ D-Glucose + Galactose in the cytosol. Lactose galactohydrolase (EC 3.2.1.108), no gene assigned.
- H+ [cytosol] + D-Glucose [extracellular] + D-Mannose [cytosol] ⇌ H+ [extracellular] + D-Glucose [cytosol] + D-Mannose [extracellular]. glucose/mannose:H+ permease, no gene assigned.
- Maltose + Maltohexaose ⇌ D-Glucose + Maltoheptaose in the cytosol. Amylomaltase (maltohexaose) (EC 2.4.1.25), no gene assigned.
- Maltose + Maltotetraose ⇌ D-Glucose + Maltopentaose in the cytosol. Amylomaltase (maltotetraose) (EC 2.4.1.25), no gene assigned.
- Maltose + Maltopentaose ⇌ D-Glucose + Maltohexaose in the cytosol. Amylomaltase (maltopentaose) (EC 2.4.1.25), no gene assigned.
- H+ [extracellular] + D-Glucose [extracellular] ⇌ H+ [cytosol] + D-Glucose [cytosol]. D-glucose transport in via proton symport, no gene assigned.
- H+ [extracellular] + D-Mannose [extracellular] ⇌ H+ [cytosol] + D-Mannose [cytosol]. D-mannose transport in via proton symport, no gene assigned.
- H2O + 2-Acyl-sn-glycero-3-phosphoglycerol tetradec-7-enoyl → H+ + Glycerophosphoglycerol + tetradecenoate in the cytosol. Lysophospholipase L2 (2-acylglycerophosphoglycerol, n-C14:1) (EC 3.1.1.5), no gene assigned.
- H2O + GTP → H+ + Formate + 7,8-Dihydroneopterin 3'-triphosphate in the cytosol. GTP 7,8-8,9-dihydrolase (EC 3.5.4.16), no gene assigned.
- 3 H+ [cytosol] + Formate [cytosol] + Ubiquinone-8 [cytosol] → 2 H+ [extracellular] + CO2 [cytosol] + Ubiquinol-8 [cytosol]. formate dehydrogenase (quinone-8: 2 protons) (EC 1.2.2.1), no gene assigned.
- H+ [extracellular] + Formate [extracellular] ⇌ H+ [cytosol] + Formate [cytosol]. formate transport in via proton symport, no gene assigned.
- ATP + Formate + GAR → H+ + ADP + Phosphate + N-Formyl-GAR in the cytosol. glycinamide ribonucleotide transformylase (EC 2.1.2.-), no gene assigned.
- H2O + Adenosine 3-5-bisphosphate → H+ + Phosphate + AMP in the cytosol. Adenosine 3',5'-bisphosphate 3'(2')-phosphohydrolase (EC 3.1.3.7), no gene assigned.
- Ubiquinone-8 + FADH2 → Ubiquinol-8 + FAD in the cytosol. succinate dehyrdogenase, no gene assigned.
- ATP [cytosol] + H2O [cytosol] + gly-asp-L [extracellular] → H+ [cytosol] + ADP [cytosol] + Phosphate [cytosol] + gly-asp-L [cytosol]. Dipeptide transport via ABC system (gly-asp) (EC 3.6.3.23), no gene assigned.
- NADP + Protein dithiol ⇌ H+ + NADPH + Protein disulfide in the cytosol. NADPH:protein-disulfide oxidoreductase (EC 1.8.1.8), no gene assigned.
- Na+ [extracellular] + L-Malate [extracellular] ⇌ L-Malate [cytosol] + Na+ [cytosol]. Na+/malate symporter, no gene assigned.
- H+ [extracellular] + L-Malate [extracellular] ⇌ H+ [cytosol] + L-Malate [cytosol]. L-malate transport in via proton symport (EC 2.A.56.-.-), no gene assigned.
- H+ [extracellular] + Deoxyinosine [extracellular] ⇌ H+ [cytosol] + Deoxyinosine [cytosol]. deoxyinosine transport in via proton symport, no gene assigned.
- 2.5 H+ [cytosol] + 0.5 O2 [cytosol] + Ubiquinol-8 [cytosol] → 2.5 H+ [extracellular] + H2O [cytosol] + Ubiquinone-8 [cytosol]. cytochrome oxidase bo3 (ubiquinol-8: 2.5 protons), no gene assigned.
- ATP [cytosol] + H2O [cytosol] + H2S2O3 [extracellular] → H+ [cytosol] + ADP [cytosol] + H2S2O3 [cytosol] + Phosphate [cytosol]. Thiosulfate-ABC transport (EC 3.6.3.25, 7.3.2.d), no gene assigned.
- H+ [extracellular] + Deoxyadenosine [extracellular] ⇌ H+ [cytosol] + Deoxyadenosine [cytosol]. DADNt2, no gene assigned.
- ALCTT ⇌ 2-Oxo-3-hydroxyisovalerate in the cytosol. 2-Acetolactate methylmutase (EC 1.1.1.86), no gene assigned.
- ATP [cytosol] + H2O [cytosol] + Ala-His [extracellular] → H+ [cytosol] + ADP [cytosol] + Phosphate [cytosol] + Ala-His [cytosol]. Dipeptide transport via ABC system (ala-his) (EC 3.6.3.23), no gene assigned.
- Nicotinamide ribonucleotide [extracellular] ⇌ Nicotinamide ribonucleotide [cytosol]. NMN permease, no gene assigned.
- ATP [cytosol] + H2O [cytosol] + Gly-Leu [extracellular] → ADP [cytosol] + Phosphate [cytosol] + Gly-Leu [cytosol]. Gly-Leu ABC transporters (EC 3.A.1.5.-), no gene assigned.
- Na+ [extracellular] + L-Proline [extracellular] ⇌ Na+ [cytosol] + L-Proline [cytosol]. Na+:proline symport, no gene assigned.
- Ornithine [cytosol] + Putrescine [extracellular] ⇌ Putrescine [cytosol] + Ornithine [extracellular]. putrescine/ornithine antiporter, no gene assigned.
- Ornithine [cytosol] + L-Arginine [extracellular] ⇌ L-Arginine [cytosol] + Ornithine [extracellular]. arginine/ornithine antiporter, no gene assigned.
- ATP [cytosol] + H2O [cytosol] + ala-L-asp-L [extracellular] → H+ [cytosol] + ADP [cytosol] + Phosphate [cytosol] + ala-L-asp-L [cytosol]. Dipeptide transport via ABC system (ala-asp) (EC 3.6.3.23), no gene assigned.
- 24 UDP-N-acetylglucosamine + Isohexadecanoyllipoteichoic acid (n=24), linked, unsubstituted ⇌ 24 UDP + Isohexadecanoyllipoteichoic acid (n=24), linked, N-acetyl-D-glucosamine in the cytosol. isohexadecanoyl-lipoteichoic acid synthesis (n=24), linked, N-acetylglucosamine substituted (EC 2.7.8.-), no gene assigned.
- 24 UDP-N-acetylglucosamine + Stearoyllipoteichoic acid (n=24), linked, unsubstituted ⇌ 24 UDP + Stearoyllipoteichoic acid (n=24), linked, N-acetyl-D-glucosamine in the cytosol. stearoyl-lipoteichoic acid synthesis (n=24), linked, N-acetylglucosamine substituted (EC 2.7.8.-), no gene assigned.
- H+ + ATP + CoA + fa6 → PPi + AMP + fa6coa in the cytosol. FACOAL160(ISO) (EC 6.2.1.3), no gene assigned.
- Isopentenyldiphosphate + Geranylgeranyl diphosphate → PPi + pendp in the cytosol. GGTT (EC 2.5.1.81), no gene assigned.
- Isopentenyldiphosphate + pendp → PPi + all-trans-Hexaprenyl diphosphate in the cytosol. PPTT (EC 2.5.1.-), no gene assigned.
- Isopentenyldiphosphate + all-trans-Hexaprenyl diphosphate → all-trans-Heptaprenyl diphosphate + PPi in the cytosol. trans-hexaprenyltranstransferase (EC 2.5.1.-), no gene assigned.
- Isopentenyldiphosphate + all-trans-Heptaprenyl diphosphate → Farnesylfarnesylgeraniol + PPi in the cytosol. rxn12008 (EC 2.5.1.-), no gene assigned.
- Farnesylfarnesylgeraniol + H+ + 1-4-Dihydroxy-2-naphthoate → PPi + CO2 + 2-Demethylmenaquinol 8 in the cytosol. 1,4-dihydroxy-2-naphthoate octaprenyltransferase (EC 2.5.1.74), encoded by unknown gene.
- NAD + Dihydrolipoamide ⇌ H+ + NADH + Lipoamide in the cytosol. Dihydrolipoamide:NAD+ oxidoreductase (EC 1.8.1.4), no gene assigned.
- D-Arabinose5-phosphate ⇌ D-Ribulose5-phosphate in the cytosol. D-Arabinose-5-phosphate ketol-isomerase (EC 5.3.1.13), no gene assigned.
- H+ [extracellular] + Phosphate [extracellular] ⇌ H+ [cytosol] + Phosphate [cytosol]. PIt6 (EC 2.A.20.-.-), no gene assigned.
- ATP [cytosol] + H2O [cytosol] + Taurine [extracellular] → H+ [cytosol] + ADP [cytosol] + Phosphate [cytosol] + Taurine [cytosol]. Taurine-ABC transport (EC 3.6.3.36), no gene assigned.
- H+ [extracellular] + Putrescine [extracellular] → H+ [cytosol] + Putrescine [cytosol]. Putrescine transport in via proton symport, no gene assigned.
- ATP [cytosol] + H2O [cytosol] + Ala-Gln [extracellular] → H+ [cytosol] + ADP [cytosol] + Phosphate [cytosol] + Ala-Gln [cytosol]. Dipeptide transport via ABC system (ala-gln) (EC 3.6.3.23), no gene assigned.
- H+ [extracellular] + L-Valine [extracellular] ⇌ H+ [cytosol] + L-Valine [cytosol]. L-valine transport in via proton symport, no gene assigned.
- H+ + NADH + 12-methyl-trans-tridec-2-enoyl-ACP → NAD + 12-methyl-tridecanoyl-ACP in the cytosol. 12-methyl-trans-tridec-2-enoyl-ACP:NAD+ oxidoreductase (A-specific) (EC 1.3.1.0), no gene assigned.
- H+ + ATP + CoA + fa11 → PPi + AMP + fa11coa in the cytosol. FACOAL170(ISO) (EC 6.2.1.3), no gene assigned.
- H2O + ADPribose → ribose-5-phosphate + AMP in the cytosol. ADPribose ribophosphohydrolase (EC 3.6.1.-), no gene assigned.
- H+ [extracellular] + HYXN [extracellular] ⇌ H+ [cytosol] + HYXN [cytosol]. Hypoxanthine ion-coupled transport, no gene assigned.
- 4 H+ [extracellular] + ADP [cytosol] + Phosphate [cytosol] ⇌ 3 H+ [cytosol] + ATP [cytosol] + H2O [cytosol]. ATP synthase (four protons for one ATP) (EC 3.6.3.14), no gene assigned.
- ATP + Sedoheptulose7-phosphate ⇌ ADP + Sedoheptulose 1,7-bisphosphate in the cytosol. ATP:Sedoheptulose 7-phosphate 1-phosphotransferase (EC 2.7.1.11), no gene assigned.
- H+ [extracellular] + L-Serine [extracellular] ⇌ H+ [cytosol] + L-Serine [cytosol]. SERt2 (EC 2.A.42.-.-), no gene assigned.
- ATP [cytosol] + H2O [cytosol] + Fe(III)dicitrate [extracellular] → H+ [cytosol] + ADP [cytosol] + Phosphate [cytosol] + Fe(III)dicitrate [cytosol]. Fe(III)dicitrate-ABC transport (EC 3.6.3.34, 7.2.2.r), no gene assigned.
- Na+ [extracellular] + PAN [extracellular] ⇌ Na+ [cytosol] + PAN [cytosol]. Pantothenate sodium symporter, no gene assigned.
- ATP [cytosol] + H2O [cytosol] + Fe2+ [extracellular] → H+ [cytosol] + ADP [cytosol] + Phosphate [cytosol] + Fe2+ [cytosol]. iron (II) transport via ABC system, encoded by unknown gene.
- H2O + Cystathionine → Homocysteine + Pyruvate + NH3 in the cytosol. Cystathionine L-homocysteine-lyase (deaminating) (EC 4.4.1.8), no gene assigned.
- H+ + NADH + 4-methyl-trans-pent-2-enoyl-ACP → NAD + 4-methyl-pentanoyl-ACP in the cytosol. 4-methyl-trans-pent-2-enoyl-ACP:NAD+ oxidoreductase (A-specific) (EC 1.3.1.0), no gene assigned.
- H+ [extracellular] + Cytidine [extracellular] ⇌ H+ [cytosol] + Cytidine [cytosol]. Cytidine ion-coupled transport, no gene assigned.
- H+ + ATP + CoA + fa1 → PPi + AMP + fa1coa in the cytosol. FACOAL140(ISO) (EC 6.2.1.3), no gene assigned.
- H+ [extracellular] + Phenylpropanoate [extracellular] ⇌ H+ [cytosol] + Phenylpropanoate [cytosol]. 3-phenylpropionate transport via proton symport, reversible, no gene assigned.
- H+ [extracellular] + Deoxyguanosine [extracellular] ⇌ H+ [cytosol] + Deoxyguanosine [cytosol]. deoxyguanosine transport in via proton symport, no gene assigned.
- H+ [extracellular] + 2-Oxoglutarate [extracellular] ⇌ H+ [cytosol] + 2-Oxoglutarate [cytosol]. 2-oxoglutarate transport in via proton symport (EC 2.A.1.6.-), no gene assigned.
- Cl- [extracellular] ⇌ Cl- [cytosol]. chlorideion transport out via diffusion, encoded by unknown gene.
- H+ + NADH + Ubiquinone-8 → NAD + Ubiquinol-8 in the cytosol. NADH dehydrogenase (ubiquinone-8 ) (EC 1.6.5.3), no gene assigned.
- ATP [cytosol] + H2O [cytosol] + gly-glu-L [extracellular] → H+ [cytosol] + ADP [cytosol] + Phosphate [cytosol] + gly-glu-L [cytosol]. Dipeptide transport via ABC system (gly-glu), no gene assigned.
- H+ + NADH + 6-methyl-trans-hept-2-enoyl-ACP → NAD + 6-methyl-heptanoyl-ACP in the cytosol. 6-methyl-trans-hept-2-enoyl-ACP:NAD+ oxidoreductase (A-specific) (EC 1.3.1.0), no gene assigned.
- H+ + 2-C-methyl-D-erythritol2-4-cyclodiphosphate + NADH → H2O + NAD + 1-Hydroxy-2-methyl-2-butenyl 4-diphosphate in the cytosol. MECDPDH, no gene assigned.
- H+ [extracellular] + Uridine [extracellular] ⇌ H+ [cytosol] + Uridine [cytosol]. Uridine ion-coupled transport, no gene assigned.
- dATP + GMP ⇌ GDP + dADP in the cytosol. guanylate kinase (GMP:dATP) (EC 2.7.4.8), no gene assigned.
- PPi [cytosol] + H+ [cytosol] → H+ [extracellular] + PPi [extracellular]. phosphate ABC transporter permease protein, no gene assigned.
- H+ + ATP + CoA + fa4 → PPi + AMP + fa4coa in the cytosol. FACOAL150(anteiso) (EC 6.2.1.3), no gene assigned.
- 24 UDP-N-acetylglucosamine + Palmitoyllipoteichoic acid (n=24), linked, unsubstituted ⇌ 24 UDP + Palmitoyllipoteichoic acid (n=24), linked, N-acetyl-D-glucosamine in the cytosol. palmitoyl-lipoteichoic acid synthesis (n=24), linked, N-acetylglucosamine substituted (EC 2.7.8.-), no gene assigned.
- H+ [extracellular] + Thymidine [extracellular] ⇌ H+ [cytosol] + Thymidine [cytosol]. Thymidine ion-coupled transport, no gene assigned.
- H+ + AMP + Triphosphate ⇌ PPi + ADP in the cytosol. adenylate kinase (Inorganic triphosphate) (EC 2.7.4.3), no gene assigned.
- K+ [extracellular] ⇌ K+ [cytosol]. Potassium uptake (EC 1.A.1.-.-), no gene assigned.
- H+ + H2CO3 ⇌ H2O + CO2 in the cytosol. Carbonic acid hydro-lyase (EC 4.2.1.1), no gene assigned.
- ATP [cytosol] + H2O [cytosol] + Gly-Gln [extracellular] → H+ [cytosol] + ADP [cytosol] + Phosphate [cytosol] + Gly-Gln [cytosol]. Dipeptide transport via ABC system (gly-gln) (EC 3.6.3.23), no gene assigned.
- H+ [extracellular] + L-Isoleucine [extracellular] ⇌ H+ [cytosol] + L-Isoleucine [cytosol]. Branched chain amino acid:H+ symporter (Isoleucine), no gene assigned.
- 24 UDP-N-acetylglucosamine + Isotetradecanoyllipoteichoic acid (n=24), linked, unsubstituted ⇌ 24 UDP + Isotetradecanoyllipoteichoic acid (n=24), linked, N-acetyl-D-glucosamine in the cytosol. isotetradecanoyl-lipoteichoic acid synthesis (n=24), linked, N-acetylglucosamine substituted (EC 2.7.8.-), no gene assigned.
- ATP [cytosol] + H2O [cytosol] + gly-asn-L [extracellular] → H+ [cytosol] + ADP [cytosol] + Phosphate [cytosol] + gly-asn-L [cytosol]. Dipeptide transport via ABC system (gly-asn) (EC 3.A.1.5.-), no gene assigned.
- H+ + ATP + CoA + fa12 → PPi + fa12coa + AMP in the cytosol. FACOAL170(anteiso) (EC 6.2.1.3), no gene assigned.
- H+ [extracellular] + Cytosine [extracellular] ⇌ H+ [cytosol] + Cytosine [cytosol]. cytosine transport in via proton symport, no gene assigned.
- Ubiquinone-8 + S-Dihydroorotate → Ubiquinol-8 + Orotate in the cytosol. dihydoorotic acid dehydrogenase (quinone8) (EC 1.3.3.1), no gene assigned.
- ATP [cytosol] + H2O [cytosol] + L-Methionine S-oxide [extracellular] → H+ [cytosol] + ADP [cytosol] + Phosphate [cytosol] + L-Methionine S-oxide [cytosol]. L-methionine S-oxide transport via ABC system, no gene assigned.
- ATP [cytosol] + H2O [cytosol] + L-Arginine [extracellular] → H+ [cytosol] + ADP [cytosol] + L-Arginine [cytosol] + Phosphate [cytosol]. L-Arginine-ABC transport (EC 3.6.3.21), no gene assigned.
- ATP [cytosol] + H2O [cytosol] + Ferrichrome [extracellular] → H+ [cytosol] + ADP [cytosol] + Phosphate [cytosol] + Ferrichrome [cytosol]. Ferrichrome ABC transport, no gene assigned.
- 24 UDP-N-acetylglucosamine + Isoheptadecanoyllipoteichoic acid (n=24), linked, unsubstituted ⇌ 24 UDP + Isoheptadecanoyllipoteichoic acid (n=24), linked, N-acetyl-D-glucosamine in the cytosol. isoheptadecanoyl-lipoteichoic acid synthesis (n=24), linked, N-acetylglucosamine substituted (EC 2.7.8.-), no gene assigned.
- H2O + 2-tetradec-7-enoyl-sn-glycerol 3-phosphate → H+ + Glycerol-3-phosphate + tetradecenoate in the cytosol. Lysophospholipase L2 (2-acylglycerophosphotidate, n-C14:1) (EC 3.1.1.5), no gene assigned.
- H+ [extracellular] + L-Lactate [extracellular] ⇌ H+ [cytosol] + L-Lactate [cytosol]. L-lactate reversible transport via proton symport, no gene assigned.
- Ubiquinone-8 + L-Lactate → Pyruvate + Ubiquinol-8 in the cytosol. L-Lactate dehydrogenase (ubiquinone) (EC 1.1.2.3), no gene assigned.
- ATP + NH3 + Undecaprenyl-diphospho-N-acetylmuramoyl-(N-acetylglucosamine)-L-alanyl-D-glutamyl-L-lysyl-D-alanyl-D-alanine → H+ + ADP + Phosphate + Undecaprenyl-diphospho-N-acetylmuramoyl-(N-acetylglucosamine)-L-alanyl-D-glutaminyl-L-lysyl-D-alanyl-D-alanine in the cytosol. Undecaprenyl-diphospho-N-acetylmuramoyl-(N-acetylglucosamine)- (EC 6.3.1.2), no gene assigned.
- ATP [cytosol] + H2O [cytosol] + L-alanylglycine [extracellular] → H+ [cytosol] + ADP [cytosol] + Phosphate [cytosol] + L-alanylglycine [cytosol]. Dipeptide transport via ABC system (ala-gly) (EC 3.6.3.23), no gene assigned.
- H+ [extracellular] + Deoxyuridine [extracellular] ⇌ H+ [cytosol] + Deoxyuridine [cytosol]. deoxyuridine transport in via proton symport, no gene assigned.
- ATP [cytosol] + H2O [cytosol] + Galactose [extracellular] → H+ [cytosol] + ADP [cytosol] + Phosphate [cytosol] + Galactose [cytosol]. D-Galactose ABC transport, no gene assigned.
- H+ + NADH + 8-methyl-trans-non-2-enoyl-ACP → NAD + 8-methyl-nonanoyl-ACP in the cytosol. 8-methyl-trans-non-2-enoyl-ACP:NAD+ oxidoreductase (A-specific) (EC 1.3.1.0), no gene assigned.
- H+ [cytosol] + Na+ [extracellular] ⇌ H+ [extracellular] + Na+ [cytosol]. Proton sodium antiport, no gene assigned.
- ATP [cytosol] + H2O [cytosol] + Gly-Met [extracellular] → H+ [cytosol] + ADP [cytosol] + Phosphate [cytosol] + Gly-Met [cytosol]. Dipeptide transport via ABC system (gly-met) (EC 3.6.3.23), no gene assigned.
- H+ [extracellular] + Uracil [extracellular] ⇌ H+ [cytosol] + Uracil [cytosol]. Uracil ion-coupled transport (EC 2.A.40.-.-), no gene assigned.
- 24 UDP-N-acetylglucosamine + Anteisopentadecanoyllipoteichoic acid (n=24), linked, unsubstituted ⇌ 24 UDP + Anteisopentadecanoyllipoteichoic acid (n=24), linked, N-acetyl-D-glucosamine in the cytosol. anteisopentadecanoyl-lipoteichoic acid synthesis (n=24), linked, N-acetylglucosamine substituted (EC 2.7.8.-), no gene assigned.
- H+ [extracellular] + Adenosine [extracellular] ⇌ H+ [cytosol] + Adenosine [cytosol]. ADNt2r, no gene assigned.
- Co2+ [cytosol] ⇌ Co2+ [extracellular]. cobalt transport in/out via permease (no H+), no gene assigned.
- H+ + NADH + 14-methyl-trans-pentadec-2-enoyl-ACP → NAD + 14-methyl-pentadecanoyl-ACP in the cytosol. 14-methyl-trans-pentadec-2-enoyl-ACP:NAD+ oxidoreductase (A-specific) (EC 1.3.1.0), no gene assigned.
- UDP-N-acetylglucosamine + Undecaprenylphosphate ⇌ UMP + Undecaprenyl diphospho N-acetyl-glucosamine in the cytosol. UDP-N-acetylglucosamine:undecaprenylphosphate N-acetylglucosamine -1-phosphate transferase (EC 2.7.8.33), no gene assigned.
- ATP [cytosol] + H2O [cytosol] + Gly-Phe [extracellular] → ADP [cytosol] + Phosphate [cytosol] + Gly-Phe [cytosol]. Gly-Phe ABC transporters (EC 3.A.1.5.-), no gene assigned.
- H2O + Choline sulfate → H+ + Choline + Sulfate in the cytosol. Choline sulfate sulfohydrolase (EC 3.1.6.6), no gene assigned.
- Isopentenyldiphosphate + Farnesyldiphosphate → PPi + trans,trans,cis-Geranylgeranyl diphosphate in the cytosol. Farnesyl diphosphate:Isopentenyl diphosphate farnesyl transferase (EC 2.5.1.-), no gene assigned.
- ATP [cytosol] + H2O [cytosol] + Thiamin [extracellular] → H+ [cytosol] + ADP [cytosol] + Phosphate [cytosol] + Thiamin [cytosol]. Thiamin-ABC transport (EC 7.6.2.p), no gene assigned.
- Urea [extracellular] ⇌ Urea [cytosol]. Urea transport via facilitate diffusion, encoded by unknown gene.
- ATP [cytosol] + H2O [cytosol] + Putrescine [extracellular] → H+ [cytosol] + ADP [cytosol] + Phosphate [cytosol] + Putrescine [cytosol]. Putrescine-ABC transport (EC 3.6.3.31), no gene assigned.
- ATP [cytosol] + H2O [cytosol] + ala-L-Thr-L [extracellular] → H+ [cytosol] + ADP [cytosol] + ala-L-Thr-L [cytosol] + Phosphate [cytosol]. Dipeptide transport via ABC system (ala-thr) (EC 3.A.1.5.-), no gene assigned.
- ATP [cytosol] + H2O [cytosol] + D-Methionine [extracellular] → H+ [cytosol] + ADP [cytosol] + Phosphate [cytosol] + D-Methionine [cytosol]. D-Methionine-ABC transport (EC 7.4.2.j), no gene assigned.
- ATP [cytosol] + H2O [cytosol] + gly-pro-L [extracellular] → H+ [cytosol] + ADP [cytosol] + Phosphate [cytosol] + gly-pro-L [cytosol]. Dipeptide transport via ABC system (gly-pro-L) (EC 3.A.1.5.-), no gene assigned.
- H2O + gly-pro-L → H+ + Glycine + L-Proline in the cytosol. aminopeptidase, no gene assigned.
- ADP-L-glycero-D-manno-heptose + kdo2-lipid a ⇌ ADP + heptosyl-kdo2-lipidA in the cytosol. heptosyltransferase I (LPS core synthesis) (EC 2.4.-.-), no gene assigned.
- ADP-L-glycero-D-manno-heptose + heptosyl-kdo2-lipidA ⇌ ADP + heptosyl-heptosyl-kdo2-lipidA in the cytosol. heptosyltransferase II (LPS core synthesis) (EC 2.-.-.-), no gene assigned.
- ATP + heptosyl-heptosyl-kdo2-lipidA → ADP + phospho-heptosyl-heptosyl-kdo2-lipidA in the cytosol. LPS heptose kinase I (LPS core synthesis) (EC 2.7.-.-), encoded by unknown gene.
- ADP-L-glycero-D-manno-heptose + phospho-heptosyl-heptosyl-kdo2-lipidA → ADP + heptosyl-phospho-heptosyl-heptosyl-kdo2-lipidA in the cytosol. heptosyltransferase III (LPS core synthesis) (EC 2.4.1.-), encoded by unknown gene.
- ATP + heptosyl-phospho-heptosyl-heptosyl-kdo2-lipidA → ADP + phospho-heptosyl-phospho-heptosyl-heptosyl-kdo2-lipidA in the cytosol. LPS heptose kinase II (LPS core synthesis), encoded by unknown gene.
- CMP-KDO + phospho-heptosyl-phospho-heptosyl-heptosyl-kdo2-lipidA → CMP + kdo-phospho-heptosyl-phospho-heptosyl-heptosyl-kdo2-lipidA in the cytosol. 3-deoxy-D-manno-octulosonic acid transferase III (LPS core biosynthesis), encoded by unknown gene.
- kdo-phospho-heptosyl-phospho-heptosyl-heptosyl-kdo2-lipidA + dTDP-rhamnose → dTDP + inner core oligosaccharide lipid A in the cytosol. rhamnosyltransferase I (LPS core biosynthesis), encoded by unknown gene.
- UDP-glucose + inner core oligosaccharide lipid A → UDP + glucosyl-inner core oligosaccharide lipid A in the cytosol. glucosyltransferase I (LPS core synthesis) (EC 2.4.1.-), encoded by unknown gene.
- UDP-glucose + glucosyl-inner core oligosaccharide lipid A → UDP + galactosyl-glucosyl-inner core oligosaccharide lipid A in the cytosol. galactosyltransferase I (LPS core synthesis) (EC 2.4.1.-), encoded by unknown gene.
- UDP-glucose + galactosyl-glucosyl-inner core oligosaccharide lipid A ⇌ UDP + glucosyl-galactosyl-glucosyl-inner core oligosaccharide lipid A in the cytosol. glucosyltransferase II (LPS core synthesis) (EC 2.4.1.-), no gene assigned.
- UDP-glucose + glucosyl-galactosyl-glucosyl-inner core oligosaccharide lipid A → UDP + glucosyl-glucosyl-galactosyl-glucosyl-inner core oligosaccharide lipid A in the cytosol. glucosyltransferase III (LPS core synthesis) (EC 2.4.1.-), encoded by unknown gene.
- ADP-L-glycero-D-manno-heptose + glucosyl-glucosyl-galactosyl-glucosyl-inner core oligosaccharide lipid A → ADP + core oligosaccharide lipid A in the cytosol. heptosyltransferase IV (LPS core synthesis) (EC 2.4.1.56), encoded by unknown gene.
- 2 H+ [cytosol] + Ubiquinone-8 [cytosol] + H2 [cytosol] → 2 H+ [extracellular] + Ubiquinol-8 [cytosol]. hydrogenase (ubiquinone-8: 2 protons) (EC 1.18.99.1), no gene assigned.
- H+ [extracellular] + K+ [extracellular] + Cd2+ [cytosol] ⇌ H+ [cytosol] + K+ [cytosol] + Cd2+ [extracellular]. cadminum transport out via antiport, no gene assigned.
- PPi + H2O → 2 H+ + 2 Phosphate in the cytosol. Pyrophosphate phosphohydrolase (EC 3.6.1.1), no gene assigned.
- 24 UDP-N-acetylglucosamine + Isopentadecanoyllipoteichoic acid (n=24), linked, unsubstituted ⇌ 24 UDP + Isopentadecanoyllipoteichoic acid (n=24), linked, N-acetyl-D-glucosamine in the cytosol. isopentadecanoyl-lipoteichoic acid synthesis (n=24), linked, N-acetylglucosamine substituted (EC 2.7.8.-), no gene assigned.
- Succinylbenzoyl-CoA → CoA + 1-4-Dihydroxy-2-naphthoate in the cytosol. O-Succinylbenzoyl-CoA 1,4-dihydroxy-2-naphthoate-lyase (EC 4.1.3.36), no gene assigned.
- H+ [extracellular] + Deoxycytidine [extracellular] ⇌ H+ [cytosol] + Deoxycytidine [cytosol]. Deoxycytidine ion-coupled transport, no gene assigned.
- ATP [cytosol] + H2O [cytosol] + fe3 [extracellular] → H+ [cytosol] + ADP [cytosol] + Phosphate [cytosol] + fe3 [cytosol]. Fe3+-ABC transport (EC 3.6.3.30), encoded by unknown gene.
- H2O + 5-Hydroxyisourate → CO2 + (R)-Allantoin in the cytosol. rxn04132, encoded by unknown gene.
- H2O + 5-Hydroxyisourate → CO2 + Allantoin in the cytosol. rxn04133, encoded by unknown gene.
- H2O [cytosol] → H2O [extracellular]. H2Ot5, encoded by unknown gene.
- CO2 [extracellular] ⇌ CO2 [cytosol]. CO2 transport via diffusion, encoded by unknown gene.
- O2 [extracellular] ⇌ O2 [cytosol]. O2 transport via diffusion, encoded by unknown gene.
- H+ + L-2-Amino-acetoacetate → CO2 + Aminoacetone in the cytosol. L-2-amino-3-oxobutanoate decarboxylation (spontaneous), encoded by unknown gene.
- ATP [cytosol] + H2O [cytosol] + L-Lysine [extracellular] → H+ [cytosol] + ADP [cytosol] + Phosphate [cytosol] + L-Lysine [cytosol]. L-Lysine-ABC transport (EC 3.6.3.21), encoded by unknown gene.
- O2 + 2 2-Octaprenylphenol → 2 2-Octaprenyl-6-hydroxyphenol in the cytosol. 2-octaprenylphenol hydroxylase, encoded by unknown gene.
- H2O + NAD + AIR → 4 H+ + 2 Formate + NADH + 4-Amino-5-phosphomethyl-2-methylpyrimidine in the cytosol. 4-amino-2-methyl-5-phosphomethylpyrimidine synthetase, encoded by unknown gene.
- H+ [extracellular] + LACT [extracellular] → H+ [cytosol] + LACT [cytosol]. Lactose transport via proton symport, encoded by unknown gene.
- ATP [cytosol] + H2O [cytosol] + LACT [extracellular] → H+ [cytosol] + ADP [cytosol] + Phosphate [cytosol] + LACT [cytosol]. Lactose transport out via ABC system (EC 3.6.3.18), encoded by unknown gene.
- O2 + 2-Octaprenyl-6-methoxyphenol → H2O + 2-Octaprenyl-6-methoxy-1,4-benzoquinone in the cytosol. 2-octaprenyl-6-methoxyphenol hydroxylase, encoded by unknown gene.
- Acetylphosphate + CO2 + 2 H2O2 → 2 H+ + H2O + Phosphate + Pyruvate + 1.5 O2 in the cytosol. Pyruvate Oxidase (2), encoded by unknown gene.
- CoA + NAD + 3MOP → NADH + CO2 + 2-Methylbutyryl-CoA in the cytosol. (S)-3-methyl-2-oxopentanoate:NAD+ 2-oxidoreductase (EC 1.2.1.25), encoded by unknown gene.
- NADPH + O2 + 2 N-(omega)-Hydroxyarginine → 3 H+ + NADP + 2 Citrulline + 2 NO in the cytosol. N-(omega)-Hydroxyarginine,NADPH:oxygen oxidoreductase (EC 1.14.13.39), encoded by unknown gene.
- H+ + 2 NO + Quinol ⇌ H2O + Chinone + Nitrous oxide in the cytosol. Nitrous-oxide:(acceptor) oxidoreductase (NO-forming) (EC 1.7.99.7), no gene assigned.
- H+ [extracellular] + L-Tryptophan [extracellular] → H+ [cytosol] + L-Tryptophan [cytosol]. L-tryptophan transport in via proton symport (EC 2.A.3.1.-), encoded by unknown gene.
- H+ [cytosol] + 5-Methylthio-D-ribose [cytosol] → H+ [extracellular] + 5-Methylthio-D-ribose [extracellular]. 5-Methylthio-D-ribose transport in/out via proton symport, encoded by unknown gene.
- H+ [extracellular] + L-Phenylalanine [extracellular] → H+ [cytosol] + L-Phenylalanine [cytosol]. PHEt6 (EC 2.A.3.1.-), encoded by unknown gene.
- H+ [extracellular] + L-Alanine [extracellular] → H+ [cytosol] + L-Alanine [cytosol]. L-alanine transport in via proton symport, encoded by unknown gene.
- H+ [extracellular] + L-Histidine [extracellular] → H+ [cytosol] + L-Histidine [cytosol]. HISt2, encoded by unknown gene.
- ATP [cytosol] + H2O [cytosol] + L-Cysteine [extracellular] → H+ [cytosol] + ADP [cytosol] + Phosphate [cytosol] + L-Cysteine [cytosol]. Cysteine uptake (EC 3.6.3.21), encoded by unknown gene.
- CoA + NAD + 4MOP → NADH + CO2 + Isovaleryl-CoA in the cytosol. 4-Methyl-2-oxopentanoate:NAD+ oxidoreductase (EC 1.2.1.25), encoded by unknown gene.
- H+ [cytosol] + Ca2+ [extracellular] → H+ [extracellular] + Ca2+ [cytosol]. calcium transport in/out via proton antiporter (EC 2.A.19.-.-), encoded by unknown gene.
- Mg [cytosol] ⇌ Mg [extracellular]. magnesium transport in/out via permease (no H+) (EC 1.A.35.-.-), no gene assigned.
- ATP [cytosol] + H2O [cytosol] + Mg [extracellular] → H+ [cytosol] + ADP [cytosol] + Phosphate [cytosol] + Mg [cytosol]. magnesium transport via ABC system (EC 3.6.3.2), encoded by unknown gene.
- H+ [extracellular] + K+ [extracellular] + Zn2+ [cytosol] ⇌ H+ [cytosol] + K+ [cytosol] + Zn2+ [extracellular]. ZN2t4, no gene assigned.
- ATP [cytosol] + H2O [cytosol] + Zn2+ [extracellular] → H+ [cytosol] + ADP [cytosol] + Phosphate [cytosol] + Zn2+ [cytosol]. Zinc-ABC transport (EC 3.A.1.15.-, 7.2.2.s), no gene assigned.
- ADPglucose + glycogen(n-1) ⇌ ADP + Glycogen in the cytosol. glycogen synthase (ADPGlc) (EC 2.4.1.21), no gene assigned.
- H+ + Phosphate + Glycogen ⇌ glycogen(n-1) + Glucose-1-phosphate in the cytosol. cpd00155 phosphorylase (EC 2.4.1.1), no gene assigned.
- H2O + Glucose-1-phosphate → H+ + Phosphate + D-Glucose in the cytosol. D-Glucose-1-phosphate phosphohydrolase (EC 3.1.3.10), no gene assigned.
- ATP [cytosol] + H2O [cytosol] + Cu2+ [extracellular] → H+ [cytosol] + ADP [cytosol] + Phosphate [cytosol] + Cu2+ [cytosol]. Copper transport via ABC system, no gene assigned.
- ATP [cytosol] + H2O [cytosol] + Cu2+ [cytosol] → H+ [cytosol] + ADP [cytosol] + Phosphate [cytosol] + Cu2+ [extracellular]. Copper export via ATPase (EC 3.6.3.4), no gene assigned.